pyrimidine deoxyribonucleotides biosynthesis from CTP in Brevibacterium linens
Subsystem of Brevibacterium_linens_Metacyc (JunGeng/Microbiota-D3), a genome-scale metabolic model of Brevibacterium linens. It holds 3 reactions and 2 genes.

1. thymidylate kinase;dTMP kinase, EC 2.7.4.12, 2.7.4.13, 2.7.4.9
   ATP + dTMP → ADP + dTDP  (system)
   Genes: WP_082819542.1

2. dTDP kinase, EC 2.7.4.6
   ATP + dTDP → ADP + dTTP  (system)
   Genes: WP_039210750.1

3. dCDP kinase, EC 2.7.4.6
   ATP + dCDP → ADP + dCTP  (system)
   Genes: WP_039210750.1

Genes: WP_082819542.1, WP_039210750.1